One subsystem of Path2Models BMID000000141693, a genome-scale metabolic model of Bifidobacterium longum subsp. infantis (strain ATCC 15697 / DSM 20088 / JCM 1222 / NCTC 11817 / S12): 8 reactions and 9 genes.
The model assigns no subsystems; reactions are grouped by the KEGG pathway of their KEGG reaction, so a group may be only a fragment of its pathway. Arrows are two-way because the pipeline did not curate directions.

reaction | equation | compartment | EC | gene rule | PMID
Propane-1,2-diol:NAD+ oxidoreductase | H(+) + NADH(2-) + (S)-lactaldehyde <=> propane-1,2-diol + NAD(+) | intracellular | 1.1.1.77 | Blon_0540 | -
2-Hydroxybutyrate:NAD+ oxidoreductase | H(+) + NADH(2-) + 2-oxobutanoate <=> 2-hydroxybutyrate + NAD(+) | intracellular | 1.1.1.27 | Blon_0840 or Blon_1090 | -
ATP:propanoate phosphotransferase | ATP + propionate <=> propanoyl phosphate + ADP | intracellular | 2.7.2.1, 2.7.2.15 | Blon_1731 | -
propanoyl-CoA:phosphate propanoyltransferase | CoA + propanoyl phosphate <=> propionyl-CoA(4-) + phosphate | intracellular | 2.3.1.8, 2.3.1.n10 | Blon_1730 | -
propanoyl-CoA:formate C-propanoyltransferase | formate + propionyl-CoA(4-) <=> CoA + 2-oxobutanoate | intracellular | 2.3.1.54 | Blon_1715 | -
Acetyl-CoA:carbon-dioxide ligase (ADP-forming) | H(+) + malonyl-CoA(5-) + ADP + phosphate <=> acetyl-CoA(4-) + ATP + bicarbonate | intracellular | 6.4.1.2 | Blon_2286 | -
Succinate:CoA ligase (ADP-forming) | ADP + phosphate + succinyl-CoA(5-) <=> CoA + succinate(2-) + ATP | intracellular | 6.2.1.4, 6.2.1.5 | Blon_1161 or Blon_1162 | -
Succinate:CoA ligase (GDP-forming) | H(+) + CoA + succinate(2-) + GTP <=> GDP(2-) + phosphate + succinyl-CoA(5-) | intracellular | 6.2.1.4 | Blon_1161 or Blon_1162 | -

Subsystem: Propanoate metabolism